2-Oxocarboxylic acid metabolism - Caenibius tardaugens
KEGG pathway ntd01210
Organism: Caenibius tardaugens (Prokaryotes > Bacteria > Alphaproteobacteria > Caenibius)
Genes are placed on KEGG's reference pathway by orthology. The organism may not use every step.
Class: Pathway map

## Valine/isoleucine biosynthesis, pyruvate => valine / 2-oxobutanoate => isoleucine (module M00019, complete in this genome)
1. Pyruvate => (S)-2-Acetolactate. (S)-2-Acetolactate + CO2 <=> 2 Pyruvate (R00226, EC 2.2.1.6). Catalysed by acetolactate synthase I/II/III large subunit: EGO55_03075, EGO55_03450, EGO55_05365, ilvB (EGO55_17825); acetolactate synthase I/III small subunit: ilvN (EGO55_17820).
2. (S)-2-Acetolactate <=> 3-Hydroxy-3-methyl-2-oxobutanoic acid (R05071, EC 1.1.1.86). Catalysed by ketol-acid reductoisomerase: ilvC (EGO55_17815).
3. 3-Hydroxy-3-methyl-2-oxobutanoic acid => (R)-2,3-Dihydroxy-3-methylbutanoate. (R)-2,3-Dihydroxy-3-methylbutanoate + NADP+ <=> 3-Hydroxy-3-methyl-2-oxobutanoic acid + NADPH + H+ (R04440, EC 1.1.1.86). Catalysed by ketol-acid reductoisomerase: ilvC.
- Alternative to steps 2-3: (S)-2-Acetolactate => (R)-2,3-Dihydroxy-3-methylbutanoate. (R)-2,3-Dihydroxy-3-methylbutanoate + NADP+ <=> (S)-2-Acetolactate + NADPH + H+ (R04439, EC 1.1.1.86). Catalysed by ketol-acid reductoisomerase: ilvC.
4. (R)-2,3-Dihydroxy-3-methylbutanoate => 3-Methyl-2-oxobutanoic acid. (R)-2,3-Dihydroxy-3-methylbutanoate <=> 3-Methyl-2-oxobutanoic acid + H2O (R04441, EC 4.2.1.9). Catalysed by dihydroxy-acid dehydratase: EGO55_20325.
5. 3-Methyl-2-oxobutanoic acid <=> L-Valine. L-Valine + 2-Oxoglutarate <=> 3-Methyl-2-oxobutanoic acid + L-Glutamate (R01214, EC 2.6.1.42). Catalysed by branched-chain amino acid aminotransferase: EGO55_01240.
6. New starting compound: 2-Oxobutanoate => (S)-2-Aceto-2-hydroxybutanoate. Pyruvate + 2-Oxobutanoate <=> (S)-2-Aceto-2-hydroxybutanoate + CO2 (R08648, EC 2.2.1.6). Catalysed by acetolactate synthase I/II/III large subunit: EGO55_03075, EGO55_03450, EGO55_05365, ilvB; acetolactate synthase I/III small subunit: ilvN.
7. (S)-2-Aceto-2-hydroxybutanoate <=> (R)-3-Hydroxy-3-methyl-2-oxopentanoate (R05069, EC 1.1.1.86). Catalysed by ketol-acid reductoisomerase: ilvC.
8. (R)-3-Hydroxy-3-methyl-2-oxopentanoate => (R)-2,3-Dihydroxy-3-methylpentanoate. (R)-2,3-Dihydroxy-3-methylpentanoate + NADP+ <=> (R)-3-Hydroxy-3-methyl-2-oxopentanoate + NADPH + H+ (R05068, EC 1.1.1.86). Catalysed by ketol-acid reductoisomerase: ilvC.
9. (R)-2,3-Dihydroxy-3-methylpentanoate => (S)-3-Methyl-2-oxopentanoic acid. (R)-2,3-Dihydroxy-3-methylpentanoate <=> (S)-3-Methyl-2-oxopentanoic acid + H2O (R05070, EC 4.2.1.9). Catalysed by dihydroxy-acid dehydratase: EGO55_20325.
10. (S)-3-Methyl-2-oxopentanoic acid <=> L-Isoleucine. L-Isoleucine + 2-Oxoglutarate <=> (S)-3-Methyl-2-oxopentanoic acid + L-Glutamate (R02199, EC 2.6.1.42). Catalysed by branched-chain amino acid aminotransferase: EGO55_01240.

## Citrate cycle, first carbon oxidation, oxaloacetate => 2-oxoglutarate (module M00010, complete in this genome)
1. Oxaloacetate + Acetyl-CoA => Citrate. Citrate + CoA <=> Acetyl-CoA + H2O + Oxaloacetate (R00351, EC 2.3.3.1). Catalysed by citrate synthase: EGO55_20020.
2. Citrate => Isocitrate. Citrate <=> cis-Aconitate + H2O (R01325, EC 4.2.1.3). Catalysed by aconitate hydratase A / 2-methylisocitrate dehydratase: acnA (EGO55_11910). Then: Isocitrate <=> cis-Aconitate + H2O (R01900, EC 4.2.1.3). Catalysed by aconitate hydratase A / 2-methylisocitrate dehydratase: acnA. Alternatively: Citrate <=> Isocitrate (R01324, EC 4.2.1.3). Catalysed by aconitate hydratase A / 2-methylisocitrate dehydratase: acnA.
3. Isocitrate => 2-Oxoglutarate. Isocitrate + NADP+ <=> Oxalosuccinate + NADPH + H+ (R01899, EC 1.1.1.42). Catalysed by isocitrate dehydrogenase: EGO55_01635. Then: Oxalosuccinate <=> 2-Oxoglutarate + CO2 (R00268, EC 1.1.1.42). Catalysed by isocitrate dehydrogenase: EGO55_01635. Alternatively: Isocitrate + NADP+ <=> 2-Oxoglutarate + CO2 + NADPH + H+ (R00267, EC 1.1.1.42). Catalysed by isocitrate dehydrogenase: EGO55_01635.

## Ornithine biosynthesis, glutamate => ornithine (module M00028, complete in this genome)
1. L-Glutamate => N-Acetyl-L-glutamate. Acetyl-CoA + L-Glutamate <=> CoA + N-Acetyl-L-glutamate (R00259, EC 2.3.1.1). Catalysed by glutamate N-acetyltransferase / amino-acid N-acetyltransferase: argJ (EGO55_01860).
2. N-Acetyl-L-glutamate => N-Acetyl-L-glutamate 5-phosphate. ATP + N-Acetyl-L-glutamate <=> ADP + N-Acetyl-L-glutamate 5-phosphate (R02649, EC 2.7.2.8). Catalysed by acetylglutamate kinase: argB (EGO55_09980).
3. N-Acetyl-L-glutamate 5-phosphate => N-Acetyl-L-glutamate 5-semialdehyde. N-Acetyl-L-glutamate 5-semialdehyde + Orthophosphate + NADP+ <=> N-Acetyl-L-glutamate 5-phosphate + NADPH + H+ (R03443, EC 1.2.1.38). Catalysed by N-acetyl-gamma-glutamyl-phosphate reductase: argC (EGO55_13145).
4. N-Acetyl-L-glutamate 5-semialdehyde => N-Acetylornithine. N-Acetylornithine + 2-Oxoglutarate <=> N-Acetyl-L-glutamate 5-semialdehyde + L-Glutamate (R02283, EC 2.6.1.11). Catalysed by acetylornithine/N-succinyldiaminopimelate aminotransferase: EGO55_11245.
5. N-Acetylornithine => L-Ornithine. N-Acetylornithine + L-Glutamate <=> L-Ornithine + N-Acetyl-L-glutamate (R02282, EC 2.3.1.35). Catalysed by glutamate N-acetyltransferase / amino-acid N-acetyltransferase: argJ.

## Leucine biosynthesis, 2-oxoisovalerate => 2-oxoisocaproate (module M00432, partly present)
1. 3-Methyl-2-oxobutanoic acid + Acetyl-CoA => alpha-Isopropylmalate. alpha-Isopropylmalate + CoA <=> Acetyl-CoA + 3-Methyl-2-oxobutanoic acid + H2O (R01213, EC 2.3.3.13). Catalysed by 2-isopropylmalate synthase: leuA (EGO55_17805).
2. alpha-Isopropylmalate => (2R,3S)-3-Isopropylmalate. alpha-Isopropylmalate <=> 2-Isopropylmaleate + H2O (R03968, EC 4.2.1.33). Catalysed by 3-isopropylmalate/(R)-2-methylmalate dehydratase small subunit: leuD (EGO55_14025). Then: (2R,3S)-3-Isopropylmalate <=> 2-Isopropylmaleate + H2O (R04001, EC 4.2.1.33). Catalysed by 3-isopropylmalate/(R)-2-methylmalate dehydratase small subunit: leuD.
3. (2R,3S)-3-Isopropylmalate => 4-Methyl-2-oxopentanoate. (2R,3S)-3-Isopropylmalate + NAD+ <=> (2S)-2-Isopropyl-3-oxosuccinate + NADH + H+ (R04426, EC 1.1.1.85). Catalysed by 3-isopropylmalate dehydrogenase: leuB (EGO55_01210). Then: 4-Methyl-2-oxopentanoate + CO2 <=> (2S)-2-Isopropyl-3-oxosuccinate (R01652). Non-enzymatic.

## Further reactions
- (R)-2-Methylmalate => 2-Methylmaleate. (R)-2-Methylmalate <=> 2-Methylmaleate + H2O (R03896, EC 4.2.1.35). Catalysed by 3-isopropylmalate/(R)-2-methylmalate dehydratase small subunit: leuD.
- 2-Methylmaleate => D-erythro-3-Methylmalate. 2-Methylmaleate + H2O <=> D-erythro-3-Methylmalate (R03898, EC 4.2.1.35). Catalysed by 3-isopropylmalate/(R)-2-methylmalate dehydratase small subunit: leuD.
- D-erythro-3-Methylmalate => 2-Oxobutanoate. 2-Oxobutanoate + CO2 + NADH + H+ <=> D-erythro-3-Methylmalate + NAD+ (R00994, EC 1.1.1.85). Catalysed by 3-isopropylmalate dehydrogenase: leuB.
- L-Aspartate => 4-Phospho-L-aspartate. ATP + L-Aspartate <=> ADP + 4-Phospho-L-aspartate (R00480, EC 2.7.2.4). Catalysed by aspartate kinase: EGO55_15935.
- 4-Phospho-L-aspartate => L-Aspartate 4-semialdehyde. L-Aspartate 4-semialdehyde + Orthophosphate + NADP+ <=> 4-Phospho-L-aspartate + NADPH + H+ (R02291, EC 1.2.1.11). Catalysed by aspartate-semialdehyde dehydrogenase: EGO55_01375.
- Links 2-Oxoglutarate + L-Phenylalanine and L-Glutamate + Phenylpyruvate. L-Phenylalanine + 2-Oxoglutarate <=> Phenylpyruvate + L-Glutamate (R00694, EC 2.6.1.1). Catalysed by aspartate aminotransferase: EGO55_09690.
- Links 2-Oxoglutarate + L-Tyrosine and L-Glutamate + 3-(4-Hydroxyphenyl)pyruvate. L-Tyrosine + 2-Oxoglutarate <=> 3-(4-Hydroxyphenyl)pyruvate + L-Glutamate (R00734, EC 2.6.1.1). Catalysed by aspartate aminotransferase: EGO55_09690.
- 2-Oxoglutarate => Succinyl-CoA. 2 Reduced ferredoxin + Succinyl-CoA + CO2 + 2 H+ <=> 2 Oxidized ferredoxin + 2-Oxoglutarate + CoA (R01197, EC 1.2.7.11, 1.2.7.3). Catalysed by 2-oxoglutarate/2-oxoacid ferredoxin oxidoreductase subunit alpha: EGO55_20435; 2-oxoglutarate/2-oxoacid ferredoxin oxidoreductase subunit beta: EGO55_20430.
- 2-Oxoglutarate => Succinyl-CoA. 2-Oxoglutarate + CoA + NAD+ <=> Succinyl-CoA + CO2 + NADH + H+ (R08549, EC 1.2.1.105). Catalysed by 2-oxoglutarate dehydrogenase E1 component: EGO55_00980; dihydrolipoyl dehydrogenase: lpdA (EGO55_00995), lpdA (EGO55_06605), lpdA (EGO55_19400); 2-oxoglutarate dehydrogenase E2 component (dihydrolipoamide succinyltransferase): odhB (EGO55_00985).
- 2-Oxoadipate => Glutaryl-CoA. 2-Oxoadipate + CoA + NAD+ <=> Glutaryl-CoA + CO2 + NADH + H+ (R01933, EC 1.2.1.-). Catalysed by dihydrolipoyl dehydrogenase: lpdA; 2-oxoglutarate dehydrogenase E2 component (dihydrolipoamide succinyltransferase): odhB.
- 2-Oxoadipate <=> L-2-Aminoadipate. L-2-Aminoadipate + 2-Oxoglutarate <=> 2-Oxoadipate + L-Glutamate (R01939, EC 2.6.1.39). Catalysed by 2-aminoadipate transaminase: EGO55_03315.
- Pyruvate => Acetyl-CoA. Pyruvate + CoA + NAD+ <=> Acetyl-CoA + CO2 + NADH + H+ (R00209, EC 1.2.1.104). Catalysed by pyruvate dehydrogenase E1 component subunit alpha: pdhA (EGO55_19750); pyruvate dehydrogenase E1 component subunit beta: EGO55_19745; pyruvate dehydrogenase E1 component: EGO55_05630; dihydrolipoyl dehydrogenase: lpdA; pyruvate dehydrogenase E2 component (dihydrolipoyllysine-residue acetyltransferase): EGO55_05625, EGO55_06180, EGO55_06620, EGO55_19395.
- Pyruvate => Acetyl-CoA. 2 Reduced ferredoxin + Acetyl-CoA + CO2 + 2 H+ <=> 2 Oxidized ferredoxin + Pyruvate + CoA (R01196, EC 1.2.7.11). Catalysed by 2-oxoglutarate/2-oxoacid ferredoxin oxidoreductase subunit alpha: EGO55_20435; 2-oxoglutarate/2-oxoacid ferredoxin oxidoreductase subunit beta: EGO55_20430.
- 3-Methyl-2-oxobutanoic acid => 2-Methylpropanoyl-CoA. 3-Methyl-2-oxobutanoic acid + CoA + NAD+ <=> 2-Methylpropanoyl-CoA + CO2 + NADH + H+ (R01210, EC 1.2.1.25). Catalysed by 2-oxoisovalerate dehydrogenase E1 component subunit alpha: EGO55_06970; 2-oxoisovalerate dehydrogenase E1 component subunit beta: EGO55_06975; dihydrolipoyl dehydrogenase: lpdA; 2-oxoisovalerate dehydrogenase E2 component (dihydrolipoyl transacylase): EGO55_06980.
- 2-Oxobutanoate <=> (S)-2-Aminobutanoate. (S)-2-Aminobutanoate + 2-Oxoglutarate <=> 2-Oxobutanoate + L-Glutamate (R10991, EC 2.6.1.42). Catalysed by branched-chain amino acid aminotransferase: EGO55_01240.
- (S)-3-Methyl-2-oxopentanoic acid => (S)-2-Methylbutanoyl-CoA. (S)-3-Methyl-2-oxopentanoic acid + CoA + NAD+ <=> (S)-2-Methylbutanoyl-CoA + CO2 + NADH + H+ (R03171, EC 1.2.1.25). Catalysed by 2-oxoisovalerate dehydrogenase E1 component subunit alpha: EGO55_06970; 2-oxoisovalerate dehydrogenase E1 component subunit beta: EGO55_06975; dihydrolipoyl dehydrogenase: lpdA; 2-oxoisovalerate dehydrogenase E2 component (dihydrolipoyl transacylase): EGO55_06980.
- Oxaloacetate <=> L-Aspartate. L-Aspartate + 2-Oxoglutarate <=> Oxaloacetate + L-Glutamate (R00355, EC 2.6.1.1). Catalysed by aspartate aminotransferase: EGO55_09690.
- alpha-Isopropylmalate => (2R,3S)-3-Isopropylmalate. (2R,3S)-3-Isopropylmalate <=> alpha-Isopropylmalate (R10170, EC 4.2.1.33). Catalysed by 3-isopropylmalate/(R)-2-methylmalate dehydratase small subunit: leuD.
- (2R,3S)-3-Isopropylmalate => 4-Methyl-2-oxopentanoate. (2R,3S)-3-Isopropylmalate + NAD+ <=> 4-Methyl-2-oxopentanoate + CO2 + NADH + H+ (R10052, EC 1.1.1.85). Catalysed by 3-isopropylmalate dehydrogenase: leuB.
- 4-Methyl-2-oxopentanoate <=> L-Leucine. L-Leucine + 2-Oxoglutarate <=> 4-Methyl-2-oxopentanoate + L-Glutamate (R01090, EC 2.6.1.42). Catalysed by branched-chain amino acid aminotransferase: EGO55_01240.
- 4-Methyl-2-oxopentanoate => 3-Methylbutanoyl-CoA. 4-Methyl-2-oxopentanoate + CoA + NAD+ <=> 3-Methylbutanoyl-CoA + CO2 + NADH + H+ (R01651, EC 1.2.1.25). Catalysed by 2-oxoisovalerate dehydrogenase E1 component subunit alpha: EGO55_06970; 2-oxoisovalerate dehydrogenase E1 component subunit beta: EGO55_06975; dihydrolipoyl dehydrogenase: lpdA; 2-oxoisovalerate dehydrogenase E2 component (dihydrolipoyl transacylase): EGO55_06980.
- L-Alanine <=> Pyruvate. L-Alanine + Glyoxylate <=> Pyruvate + Glycine (R00369, EC 2.6.1.-). Catalysed by 2-aminoadipate transaminase: EGO55_03315.
- Links 2-Oxo-5-methylthiopentanoic acid and Homomethionine. 2-Oxo-5-methylthiopentanoic acid + L-Amino acid <=> Homomethionine + 2-Oxo acid (R08622, EC 2.6.1.-). Catalysed by branched-chain amino acid aminotransferase: EGO55_01240.
- Links 2-Oxo-6-methylthiohexanoic acid and Dihomomethionine. 2-Oxo-6-methylthiohexanoic acid + L-Amino acid <=> Dihomomethionine + 2-Oxo acid (R08626, EC 2.6.1.-). Catalysed by branched-chain amino acid aminotransferase: EGO55_01240.

## Modules complete in this genome
- Valine/isoleucine biosynthesis, pyruvate => valine / 2-oxobutanoate => isoleucine (M00019)
- Ornithine biosynthesis, glutamate => ornithine (M00028)
- Citrate cycle, first carbon oxidation, oxaloacetate => 2-oxoglutarate (M00010)
- Citrate cycle, second carbon oxidation, 2-oxoglutarate => oxaloacetate (M00011)
- Pyruvate oxidation, pyruvate => acetyl-CoA (M00307)
